Ubiquinone and other terpenoid-quinone biosynthesis in an organism or community that the file does not name
Subsystem of Prevotella_35 (cgj-tang/MAMBO_MCMC_run), a genome-scale metabolic model of an organism or community that the file does not name. It holds 15 reactions and 6 genes.
The model file names no subsystems; reactions are grouped by the subsystem or pathway that their identifiers have in BiGG, VMH, KEGG or MetaCyc, so a group may be only a fragment of its pathway.

1. Chorismate hydroxymutase, EC 5.4.4.2, 5.4.99.6
   Chorismate <-> Isochorismate  (cytosol_0)
   Genes: (kb|g.2638.peg.2587) or (kb|g.2638.peg.2587)

2. 2-succinyl-5-enolpyruvyl-6-hydroxy-3-cyclohexene-1-carboxylate, EC 2.2.1.9
   2-Oxoglutarate + H+ + Isochorismate <-> CO2 + 2-Succinyl-5-enolpyruvyl-6-hydroxy-3-cyclohexene-1-carboxylate  (cytosol_0)
   Genes: kb|g.2638.peg.2156

3. rxn04674, EC 2.1.1.163
   S-Adenosyl-L-methionine + Demethylphylloquinone -> S-Adenosyl-homocysteine + H+ + Vitamin K1  (cytosol_0)
   Genes: kb|g.2638.peg.2270

4. L-Tyrosine:2-oxoglutarate aminotransferase, EC 2.6.1.1, 2.6.1.5, 2.6.1.57
   2-Oxoglutarate + L-Tyrosine <-> L-Glutamate + p-hydroxyphenylpyruvate  (cytosol_0)
   Genes: kb|g.2638.peg.2186

5. O-Succinylbenzoate:CoA ligase (AMP-forming), EC 6.2.1.26
   ATP + CoA + H+ + Succinylbenzoate <-> PPi + AMP + Succinylbenzoyl-CoA  (cytosol_0)
   Genes: kb|g.2638.peg.2511

6. rxn05024, EC 4.1.3.36
   H+ + Succinylbenzoyl-CoA -> H2O + 1,4-Dihydroxy-2-naphthoyl-CoA  (cytosol_0)
   Genes: kb|g.2638.peg.2044

7. rxn03397_c0, EC 2.1.1.201
   S-Adenosyl-L-methionine + 2-Octaprenyl-6-methoxy-1,4-benzoquinone -> S-Adenosyl-homocysteine + H+ + 2-Octaprenyl-3-methyl-6-methoxy-1,4-benzoquinone  (cytosol_0)
   Genes: kb|g.2638.peg.2270

8. 2-Octaprenyl-3-methyl-6-methoxy-1,4-benzoquinone ,NADPH2:oxygen, EC 1.14.13.-
   NADPH + O2 + 2-Octaprenyl-3-methyl-6-methoxy-1,4-benzoquinone -> H2O + NADP + 2-Octaprenyl-3-methyl-5-hydroxy-6-methoxy-1,4-benzoquinone  (cytosol_0)
   Genes: unknown gene

9. 3-demethylubiquinone-9 3-o-methyltransferase, EC 2.1.1.64
   S-Adenosyl-L-methionine + 2-Octaprenyl-3-methyl-5-hydroxy-6-methoxy-1,4-benzoquinone -> S-Adenosyl-homocysteine + Ubiquinone-8  (cytosol_0)
   Genes: unknown gene

10. chorismate pyruvate-lyase (4-hydroxybenzoate-forming), EC 4.1.3.40
   Chorismate -> Pyruvate + 4-Hydroxybenzoate  (cytosol_0)
   Genes: unknown gene

11. 2-succinyl-6-hydroxy-2,4-cyclohexadiene-1-carboxylate synthase, EC 4.2.99.20
   Pyruvate + SHCHC -> 2-Succinyl-5-enolpyruvyl-6-hydroxy-3-cyclohexene-1-carboxylate  (cytosol_0)
   Genes: unknown gene

12. Hydroxybenzoate octaprenyltransferase, EC 2.5.1.-, 2.5.1.39
   4-Hydroxybenzoate + Farnesylfarnesylgeraniol -> PPi + 3-Octaprenyl-4-hydroxybenzoate  (cytosol_0)
   Genes: unknown gene

13. Octaprenyl-hydroxybenzoate decarboxylase, EC 4.1.1.-
   H+ + 3-Octaprenyl-4-hydroxybenzoate -> CO2 + 2-Octaprenylphenol  (cytosol_0)
   Genes: unknown gene

14. 2-octaprenyl-6-hydroxyphenol methylase, EC 2.1.1.222
   S-Adenosyl-L-methionine + 2-Octaprenyl-6-hydroxyphenol -> S-Adenosyl-homocysteine + H+ + 2-Octaprenyl-6-methoxyphenol  (cytosol_0)
   Genes: unknown gene

15. O-succinylbenzoate-CoA synthase, EC 4.2.1.113
   H2O + Succinylbenzoate -> SHCHC  (cytosol_0)
   Genes: unknown gene

Genes: kb|g.2638.peg.2587, kb|g.2638.peg.2270, kb|g.2638.peg.2186, kb|g.2638.peg.2156, kb|g.2638.peg.2044, kb|g.2638.peg.2511